Cardiolipin Biosynthesis CL(14:1(9Z)/22:0/14:1(9Z)/22:0) (SMP0010508, PW011366)

Organism: Saccharomyces cerevisiae
Category: Metabolite Pathway / Metabolic

Summary:
The biosynthesis of cardiolipin (CL) begins in the endoplasmic reticulum. Glycerone phosphate interacts with an NADPH resulting in the release of NADP and glycerol 3-phosphate. Glycerol 3-phosphate reacts with glycerol-3-phosphate O-acyltransferase resulting in the release of 1-acyl-sn-glycerol 3-phosphate (lysophosphatidic acid or LysoPA). The resulting compound reacts with an acyl-CoA via lysophosphatidate acyltransferase, resulting in the release of a phosphatidic acid (PA or 1,2-diacyl-sn-glycerol 3-phosphate). Phosphatidic acid is transported to the mitochondrial outer membrane. Once in, it gets transported into the mitochondrial inner membrane. The phosphatidic acid reacts with cytidine triphosphate through a phosphatidate cytidyltransferase resulting in the release of a CDP-diacylglycerol (CDP-DG). The resulting compound reacts with a glycerol 3-phosphate through a CDP-diacylglycerol-glycerol-3-phosphate 3-phosphatidyltransferase resulting in the release of cytidine monophosphate and phosphatidylglycerophosphate (PGP). PGP reacts with phosphatidylglycerophosphatase GEP4 resulting in the release of phosphatidylglycerol (PG). PG reacts with a CDP-DG through a cardiolipin synthase resulting in the release of CL and cytidine monophosphate. Cardiolipin remodelling begins with the removal of an acyl chain to form 1-monolysocardiolipin (1-MLCL) via the lipase Cld1p. This is followed by the enzyme Taz1p transferring an acyl chain from a phospholipid (e.g. phosphatidylcholine) to reform cardiolipin.

Reactions and transport:
1. Hydrogen Ion + Glycerone phosphate + NADPH => NADP + Glycerol 3-phosphate
2. (2E)-Hexadecenoyl-CoA + Glycerol 3-phosphate => Coenzyme A + 1-palmitoylglycerol 3-phosphate; catalyst: Glycerol-3-phosphate O-acyltransferase (GPT2, SCT1)
3. Palmityl-CoA + 1-palmitoylglycerol 3-phosphate => Coenzyme A + PA(14:1(9Z)/22:0); catalyst: oleoyl-CoA: lysophosphatidate acyltransferase (LOA1, ALE1, TGL4, SLC1, TGL5)
4. Transport: PA(14:1(9Z)/22:0) [Mitochondrial Outer Membrane] => PA(14:1(9Z)/22:0) [Inner Membrane]; transporter: Ups1/Mdm35p heterodimer (UPS1, MDM35)
5. Transport: PA(14:1(9Z)/22:0) [Endoplasmic Reticulum] => PA(14:1(9Z)/22:0) [Mitochondrial Outer Membrane]; transporter: ERMES COMPLEX (MMM1, MDM12, MDM10, MDM34)
6. PA(14:1(9Z)/22:0) + Cytidine triphosphate + Hydrogen Ion => Pyrophosphate + CDP-DG(14:1(9Z)/22:0); catalyst: Phosphatidate cytidylyltransferase (CDS1, TAM41); EC 2.7.7.41
7. Glycerol 3-phosphate + CDP-DG(14:1(9Z)/22:0) => Cytidine monophosphate + PGP(14:1(9Z)/22:0) + Hydrogen Ion; catalyst: CDP-diacylglycerol--glycerol-3-phosphate 3-phosphatidyltransferase (PGS1); EC 2.7.8.5
8. Water + PGP(14:1(9Z)/22:0) => PG(14:1(9Z)/22:0) + Phosphate; catalyst: Phosphatidylglycerophosphatase GEP4, mitochondrial (GEP4); EC 3.1.3.27
9. PG(14:1(9Z)/22:0) + CDP-DG(14:1(9Z)/22:0) => Cytidine monophosphate + CL(14:1(9Z)/22:0/14:1(9Z)/22:0) + Hydrogen Ion; catalyst: Cardiolipin synthase (CMP-forming) (CRD1); EC 2.7.8.41
10. CL(14:1(9Z)/22:0/14:1(9Z)/22:0) => CL(14:1(9Z)/22:0/14:1(9Z)/22:0) (the change is not specified)
11. CL(14:1(9Z)/22:0/14:1(9Z)/22:0) => 1-MLCL(0:0/16:0/16:0/16:0); catalyst: lipase Cldp1 (CENPK1137D_3078)
12. 1-MLCL(0:0/16:0/16:0/16:0) => 2-MLCL(16:0/16:0/16:0/0:0)
13. 2-MLCL(16:0/16:0/16:0/0:0) => 2-MLCL(16:0/16:0/16:0/0:0) (the change is not specified)
14. 2-MLCL(16:0/16:0/16:0/0:0) => CL(14:1(9Z)/22:0/14:1(9Z)/22:0); catalyst: transacylase Taz1p (CENPK1137D_1833)

Proteins:
Glycerol-3-phosphate O-acyltransferase 2 (GPT2, P36148); Glycerol-3-phosphate O-acyltransferase 1 (SCT1, P32784); acyl-CoA:lyso-phospholipid acyltransferase (ALE1, Q08548); Probable 1-acyl-sn-glycerol-3-phosphate acyltransferase (SLC1, P33333); Lipase 4 (TGL4, P36165); Lysophosphatidic acid:oleoyl-CoA acyltransferase 1 (LOA1, Q06508); Lipase 5 (TGL5, Q12043); CDP-diacylglycerol--glycerol-3-phosphate 3-phosphatidyltransferase (PGS1, P25578); Phosphatidate cytidylyltransferase, mitochondrial (TAM41, P53230); Phosphatidylglycerophosphatase GEP4, mitochondrial (GEP4, P38812); Protein UPS1, mitochondrial (UPS1, Q05776); Mitochondrial distribution and morphology protein 34 (MDM34, P53083); Phosphatidate cytidylyltransferase (CDS1, P38221); Mitochondrial distribution and morphology protein 35 (MDM35, O60200); Maintenance of mitochondrial morphology protein 1 (MMM1, P41800); Mitochondrial distribution and morphology protein 10 (MDM10, P18409); Mitochondrial distribution and morphology protein 12 (MDM12, Q92328); Cardiolipin synthase (CMP-forming) (CRD1, Q07560); lipase Cldp1 (CENPK1137D_3078, N1P9W4); transacylase Taz1p (CENPK1137D_1833, N1NWI7)

Metabolites:
(2E)-Hexadecenoyl-CoA; 1-MLCL(0:0/16:0/16:0/16:0); 1-palmitoylglycerol 3-phosphate; 2-MLCL(16:0/16:0/16:0/0:0); CDP-DG(14:1(9Z)/22:0); CL(14:1(9Z)/22:0/14:1(9Z)/22:0); Coenzyme A; Cytidine monophosphate; Cytidine triphosphate; Glycerol 3-phosphate; Glycerone phosphate; Hydrogen Ion; NADP; NADPH; PA(14:1(9Z)/22:0); PG(14:1(9Z)/22:0); PGP(14:1(9Z)/22:0); Palmityl-CoA; Phosphate; Pyrophosphate; Water

References:
PMID 8196651, PMID 7961476, PMID 15210723, PMID 7476212, PMID 8789261, PMID 9169874, PMID 11544256, PMID 8196765, PMID 24374639, PMID 7608137, PMID 1332308, PMID 8972579, PMID 8203164